glycerol degradation to butanol in an organism or community that the file does not name
Subsystem of UTI89 (AuReMe/MeneVal), a genome-scale metabolic model of an organism or community that the file does not name. It holds 6 reactions and 12 genes.

- 2-phospho-D-glycerate <-> H2O + phosphoenolpyruvate in the cytosol. enolase, encoded by (UTI89_C1768) or (UTI89_C3148) or (UTI89_C4552).
- H+ + phosphoenolpyruvate + ADP -> pyruvate + ATP in the cytosol. pyruvate kinase I, encoded by (UTI89_C2058) or (UTI89_C1868).
- 2-phospho-D-glycerate <-> 3-phospho-D-glycerate in the cytosol. 2,3-bisphosphoglycerate-independent phosphoglycerate mutase, encoded by (UTI89_C4157) or (UTI89_C0752) or (UTI89_C5168).
- 3-phospho-D-glycerate + ATP <-> 3-phospho-D-glyceroyl phosphate + ADP in the cytosol. phosphoglycerate kinase, encoded by UTI89_C3309.
- D-glyceraldehyde 3-phosphate + phosphate + NAD+ <-> H+ + 3-phospho-D-glyceroyl phosphate + NADH in the cytosol. glyceraldehyde-3-phosphate dehydrogenase A, encoded by (UTI89_C1638) or (UTI89_C1975).
- D-glyceraldehyde 3-phosphate <-> glycerone phosphate in the cytosol. triosephosphate isomerase, encoded by UTI89_C4503.

Genes: UTI89_C1768, UTI89_C3148, UTI89_C4552, UTI89_C4157, UTI89_C0752, UTI89_C5168, UTI89_C1638, UTI89_C1975, UTI89_C2058, UTI89_C1868, UTI89_C3309, UTI89_C4503